Lysine biosynthesis in Lacticaseibacillus rhamnosus
Subsystem of Lactobacillus rhamnosus strain Lrh27 (Tjmoutinho/Lactobacillus), a genome-scale metabolic model of Lacticaseibacillus rhamnosus. It holds 8 reactions and 6 genes.
The model file names no subsystems; reactions are grouped by the subsystem or pathway that their identifiers have in BiGG, VMH, KEGG or MetaCyc, so a group may be only a fragment of its pathway.

1. Acetyl-L,L-diaminopimelate aminotransferase (rxn03086_c), EC 2.6.1.-
   2-Oxoglutarate + N-acetyl-LL-2,6-diaminopimelate <=> L-Glutamate + L-2-Acetamido-6-oxopimelate  (cytosol)
   Genes: 47715_._159_._peg_._1293 or 47715_._159_._peg_._2930

2. Acetyl-CoA:L-2,3,4,5-tetrahydrodipicolinate N2-acetyltransferase (rxn03030_c), EC 2.3.1.89
   H2O + Acetyl-CoA + tetrahydrodipicolinate <=> CoA + L-2-Acetamido-6-oxopimelate  (cytosol)
   Genes: 47715_._159_._peg_._913

3. N6-Acetyl-LL-2,6-diaminoheptanedioate amidohydrolase (rxn01972_c), EC 3.5.1.47
   H2O + N-acetyl-LL-2,6-diaminopimelate <=> Acetate + LL-2,6-Diaminopimelate  (cytosol)
   Genes: 47715_._159_._peg_._914

4. LL-2,6-Diaminoheptanedioate 2-epimerase (rxn01974_c), EC 5.1.1.7
   LL-2,6-Diaminopimelate <=> meso-2,6-Diaminopimelate  (cytosol)
   Genes: 47715_._159_._peg_._909

5. meso-2,6-diaminoheptanedioate carboxy-lyase (L-lysine-forming) (rxn00313_c), EC 4.1.1.20
   H+ + meso-2,6-Diaminopimelate <=> CO2 + L-Lysine  (cytosol)
   Genes: 47715_._159_._peg_._912

6. UDP-N-acetylmuramoyl-L-alanyl-D-glutamate:(L)-meso-2,6-diaminoheptanedioate gamma-ligase (ADP-forming) (rxn02011_c), EC 6.3.2.13
   ATP + meso-2,6-Diaminopimelate + UDP-N-acetylmuramoyl-L-alanyl-D-glutamate => ADP + Phosphate + H+ + UDP-N-acetylmuramoyl-L-alanyl-D-gamma-glutamyl-meso-2-6-diaminopimelate  (cytosol)

7. UDP-N-acetylmuramoyl-L-alanyl-D-glutamyl-meso-2,6-diaminoheptanedioate:D-alanyl-D-alanine ligase(ADP-forming) (rxn03164_c), EC 6.3.2.10, 6.3.2.15
   ATP + Ala-Ala + UDP-N-acetylmuramoyl-L-alanyl-D-gamma-glutamyl-meso-2-6-diaminopimelate => ADP + Phosphate + H+ + UDP-N-acetylmuramoyl-L-alanyl-D-glutamyl-6-carboxy-L-lysyl-D-alanyl- D-alanine  (cytosol)

8. rxn03012 (rxn03012_c), EC 3.5.99.-
   L-2-Amino-6-oxopimelate => H2O + H+ + tetrahydrodipicolinate  (cytosol)

Genes: 47715_._159_._peg_._1293, 47715_._159_._peg_._2930, 47715_._159_._peg_._913, 47715_._159_._peg_._909, 47715_._159_._peg_._914, 47715_._159_._peg_._912